Pyrimidine metabolism in Limosilactobacillus reuteri
Subsystem of Lactobacillus reuteri strain LR0 (Tjmoutinho/Lactobacillus), a genome-scale metabolic model of Limosilactobacillus reuteri. It holds 48 reactions and 38 genes.
The model file names no subsystems; reactions are grouped by the subsystem or pathway that their identifiers have in BiGG, VMH, KEGG or MetaCyc, so a group may be only a fragment of its pathway.

reaction | equation | compartment | EC | gene rule | PMID
ATP:CMP phosphotransferase | ATP + CMP + H+ ⇌ ADP + CDP | cytosol | 2.7.4.14, 2.7.4.25 | 1598_._311_._peg_._1589 | -
2'-Deoxycytidine diphosphate:oxidized-thioredoxin 2'-oxidoreductase | CDP + trdrd → H2O + dCDP + trdox | cytosol | 1.17.4.1 | 1598_._311_._peg_._1048 and 1598_._311_._peg_._1700 and 1598_._311_._peg_._1701 | -
ATP:dCDP phosphotransferase | ATP + dCDP ⇌ ADP + dCTP | cytosol | 2.7.4.6 | 1598_._311_._peg_._1946 | -
ATP:dCMP phosphotransferase | ATP + H+ + dCMP ⇌ ADP + dCDP | cytosol | 2.7.4.14, 2.7.4.25 | 1598_._311_._peg_._1589 | -
NADPH:oxidized-thioredoxin oxidoreductase | NADPH + H+ + trdox ⇌ NADP + trdrd | cytosol | 1.6.4.5, 1.8.1.9 | 1598_._311_._peg_._1755 or 1598_._311_._peg_._933 | -
2'-Deoxyuridine 5'-triphosphate:oxydized-thioredoxin 2'-oxidoreductase | CTP + trdrd → H2O + dCTP + trdox | cytosol | 1.17.4.2 | 1598_._311_._peg_._892 | -
2'-Deoxyuridine 5'-triphosphate:oxydized-thioredoxin 2'-oxidoreductase | UTP + trdrd → H2O + dUTP + trdox | cytosol | 1.17.4.2 | 1598_._311_._peg_._892 | -
ATP:dUDP phosphotransferase | ATP + dUDP ⇌ ADP + dUTP | cytosol | 2.7.4.6 | 1598_._311_._peg_._1946 | -
dUTP nucleotidohydrolase | H2O + dUTP → PPi + 2 H+ + dUMP | cytosol | 3.6.1.19, 3.6.1.23 | 1598_._311_._peg_._580 | -
ATP:deoxyuridine 5'-phosphotransferase | ATP + Deoxyuridine ⇌ ADP + H+ + dUMP | cytosol | 2.7.1.21 | 1598_._311_._peg_._48 or 1598_._311_._peg_._723 | -
ATP:dUMP phosphotransferase | ATP + H+ + dUMP ⇌ ADP + dUDP | cytosol | 2.7.4.4, 2.7.4.9 | 1598_._311_._peg_._1158 or 1598_._311_._peg_._1360 | -
2'-Deoxyuridine 5'-monophosphate phosphohydrolase | H2O + dUMP → Phosphate + Deoxyuridine | cytosol | 3.1.3.5 | 1598_._311_._peg_._1094 | -
deoxyuridine:orthophosphate 2-deoxy-D-ribosyltransferase | Phosphate + Deoxyuridine ⇌ Uracil + deoxyribose-1-phosphate | cytosol | 2.4.2.1, 2.4.2.23, 2.4.2.3 | 1598_._311_._peg_._480 or 1598_._311_._peg_._479 | -
uracil hydro-lyase (adding D-ribose 5-phosphate;pseudouridine-5'-phosphate-forming) | Uracil + ribose-5-phosphate → H2O + Pseudouridine 5'-phosphate | cytosol | 3.2.-.-, 4.2.1.70 | 1598_._311_._peg_._1584 and 1598_._311_._peg_._1875 | -
UMP:diphosphate phospho-alpha-D-ribosyltransferase | Uracil + PRPP → PPi + H+ + UMP | cytosol | 2.4.2.9 | 1598_._311_._peg_._549 and 1598_._311_._peg_._728 | -
Uridine 5'-monophosphate phosphohydrolase | H2O + UMP → Phosphate + Uridine | cytosol | 3.1.3.5 | 1598_._311_._peg_._1094 | -
Uridine:phosphate alpha-D-ribosyltransferase | Phosphate + Uridine ⇌ Uracil + Ribose 1-phosphate | cytosol | 2.4.2.2, 2.4.2.3 | 1598_._311_._peg_._479 | -
Cytidine:orthophosphate alpha-D-ribosyltransferase | Phosphate + Cytidine ⇌ Cytosine + Ribose 1-phosphate | cytosol | 2.4.2.2 | 1598_._311_._peg_._479 | -
Cytosine aminohydrolase | H2O + H+ + Cytosine → NH3 + Uracil | cytosol | 3.5.4.1 | 1598_._311_._peg_._187 | -
GTP:uridine 5'-phosphotransferase | GTP + Uridine ⇌ GDP + H+ + UMP | cytosol | 2.7.1.48 | 1598_._311_._peg_._407 | -
ATP:UMP phosphotransferase | ATP + H+ + UMP ⇌ ADP + UDP | cytosol | 2.7.4.14, 2.7.4.22, 2.7.4.4 | 1598_._311_._peg_._2037 or (1598_._311_._peg_._1158 or 1598_._311_._peg_._1360) | -
ATP:uridine 5'-phosphotransferase | ATP + Uridine ⇌ ADP + H+ + UMP | cytosol | 2.7.1.48 | 1598_._311_._peg_._407 | -
ITP:uridine 5'-phosphotransferase | ITP + Uridine ⇌ H+ + IDP + UMP | cytosol | 2.7.1.48 | 1598_._311_._peg_._407 | -
ITP:cytidine 5'-phosphotransferase | ITP + Cytidine ⇌ CMP + H+ + IDP | cytosol | 2.7.1.48 | 1598_._311_._peg_._1589 | -
5,10-Methylenetetrahydrofolate:dUMP C-methyltransferase | 5-10-Methylenetetrahydrofolate + dUMP → dTMP + Dihydrofolate | cytosol | 2.1.1.45 | 1598_._311_._peg_._1596 | -
Thymidylate 5'-phosphohydrolase | H2O + dTMP → Phosphate + Thymidine | cytosol | 3.1.3.35, 3.1.3.5 | 1598_._311_._peg_._1094 | -
ATP:thymidine 5'-phosphotransferase | ATP + Thymidine ⇌ ADP + H+ + dTMP | cytosol | 2.7.1.21 | 1598_._311_._peg_._48 or 1598_._311_._peg_._723 | -
ATP:dTMP phosphotransferase | ATP + H+ + dTMP ⇌ ADP + dTDP | cytosol | 2.7.4.12, 2.7.4.13, 2.7.4.9 | 1598_._311_._peg_._1708 | -
ATP:dTDP phosphotransferase | ATP + dTDP ⇌ ADP + TTP | cytosol | 2.7.4.6 | 1598_._311_._peg_._1946 | -
2'-Deoxyuridine 5'-diphosphate:oxidized-thioredoxin 2'-oxidoreductase | UDP + trdrd → H2O + dUDP + trdox | cytosol | 1.17.4.1 | 1598_._311_._peg_._1048 and 1598_._311_._peg_._1700 and 1598_._311_._peg_._1701 | -
ATP:CDP phosphotransferase | ATP + CDP ⇌ ADP + CTP | cytosol | 2.7.4.6 | 1598_._311_._peg_._1946 | -
UTP:ammonia ligase(ADP-forming) | ATP + NH3 + UTP ⇌ ADP + Phosphate + CTP + 2 H+ | cytosol | 6.3.4.2 | 1598_._311_._peg_._159 or 1598_._311_._peg_._1559 | -
2'-Deoxycytidine 5'-monophosphate phosphohydrolase | H2O + dCMP → Phosphate + Deoxycytidine | cytosol | 3.1.3.-, 3.1.3.5 | 1598_._311_._peg_._1094 | -
Deoxycytidine aminohydrolase | H2O + H+ + Deoxycytidine → NH3 + Deoxyuridine | cytosol | 3.5.4.14, 3.5.4.5 | 1598_._311_._peg_._1368 | -
dCMP aminohydrolase | H2O + H+ + dCMP → NH3 + dUMP | cytosol | 3.5.4.12 | 1598_._311_._peg_._2099 | -
Orotidine-5'-phosphate:diphosphate phospho-alpha-D-ribosyl-transferase | PRPP + Orotate → PPi + H+ + Orotidylic acid | cytosol | 2.4.2.10 | 1598_._311_._peg_._492 or 1598_._311_._peg_._1476 | -
orotidine-5'-phosphate carboxy-lyase (UMP-forming) | H+ + Orotidylic acid → CO2 + UMP | cytosol | 4.1.1.23 | 1598_._311_._peg_._491 | -
(S)-Dihydroorotate amidohydrolase | H2O + S-Dihydroorotate ⇌ H+ + N-Carbamoyl-L-aspartate | cytosol | 3.5.2.3 | 1598_._311_._peg_._489 | -
Cytidine-5'-monophosphate phosphohydrolase | H2O + CMP → Phosphate + Cytidine | cytosol | 3.1.3.5, 3.1.3.91 | 1598_._311_._peg_._1094 | -
GTP:cytidine 5'-phosphotransferase | GTP + Cytidine ⇌ GDP + CMP + H+ | cytosol | 2.7.1.-, 2.7.1.48 | 1598_._311_._peg_._407 | -
ATP:cytidine 5'-phosphotransferase | ATP + Cytidine ⇌ ADP + CMP + H+ | cytosol | 2.7.1.-, 2.7.1.213, 2.7.1.48 | 1598_._311_._peg_._407 | -
UTP:cytidine 5'-phosphotransferase | UTP + Cytidine ⇌ UDP + CMP + H+ | cytosol | 2.7.1.48 | 1598_._311_._peg_._407 | -
Cytidine aminohydrolase | H2O + H+ + Cytidine → NH3 + Uridine | cytosol | 3.5.4.5 | 1598_._311_._peg_._1368 | -
5-Methylcytosine aminohydrolase | H2O + H+ + 5-Methylcytosine → NH3 + Thymine | cytosol | 3.5.4.1 | 1598_._311_._peg_._187 | -
hydrogen-carbonate:L-glutamine amido-ligase (ADP-forming, carbamate-phosphorylating) | H2O + 2 ATP + L-Glutamine + H2CO3 → 2 ADP + Phosphate + L-Glutamate + 2 H+ + Carbamoylphosphate | cytosol | 6.3.5.5 | (1598_._311_._peg_._1469 or 1598_._311_._peg_._1877) and (1598_._311_._peg_._1470 or 1598_._311_._peg_._1876) | -
Carbamoyl-phosphate:L-aspartate carbamoyltransferase | L-Aspartate + Carbamoylphosphate → Phosphate + H+ + N-Carbamoyl-L-aspartate | cytosol | 2.1.3.2 | 1598_._311_._peg_._488 | -
ATP:UDP phosphotransferase | ATP + UDP ⇌ ADP + UTP | cytosol | 2.7.4.6 | 1598_._311_._peg_._1946 | -
UTP:L-glutamine amido-ligase (ADP-forming) | H2O + ATP + L-Glutamine + UTP → ADP + Phosphate + L-Glutamate + CTP + 2 H+ | cytosol | 6.3.4.2 | 1598_._311_._peg_._159 or 1598_._311_._peg_._1559 | -

Genes: 1598_._311_._peg_._1589, 1598_._311_._peg_._1946, 1598_._311_._peg_._1094, 1598_._311_._peg_._892, 1598_._311_._peg_._491, 1598_._311_._peg_._187, 1598_._311_._peg_._2099, 1598_._311_._peg_._492, 1598_._311_._peg_._1476, 1598_._311_._peg_._489, 1598_._311_._peg_._407, 1598_._311_._peg_._48, 1598_._311_._peg_._723, 1598_._311_._peg_._1584, 1598_._311_._peg_._1875, 1598_._311_._peg_._549, 1598_._311_._peg_._728, 1598_._311_._peg_._159, 1598_._311_._peg_._1559, 1598_._311_._peg_._488, 1598_._311_._peg_._1469, 1598_._311_._peg_._1877, 1598_._311_._peg_._1470, 1598_._311_._peg_._1876, 1598_._311_._peg_._479, 1598_._311_._peg_._1158, 1598_._311_._peg_._1360, 1598_._311_._peg_._1368, 1598_._311_._peg_._1048, 1598_._311_._peg_._1700, 1598_._311_._peg_._1701, 1598_._311_._peg_._2037, 1598_._311_._peg_._480, 1598_._311_._peg_._580, 1598_._311_._peg_._1708, 1598_._311_._peg_._1755, 1598_._311_._peg_._933, 1598_._311_._peg_._1596